# Biosynthesis of secondary metabolites - Thiomicrospira cyclica (part 1 of 2)
KEGG pathway tcy01110
Organism: Thiomicrospira cyclica (Prokaryotes > Bacteria > other Gammaproteobacteria > Thiomicrospira)
The steps and any description are KEGG's general ones. This genome's genes are matched to them by orthology.
Class: Pathway map

## Valine/isoleucine biosynthesis, pyruvate => valine / 2-oxobutanoate => isoleucine (module M00019, complete in this genome)
1. Pyruvate <=> (S)-2-Acetolactate. (S)-2-Acetolactate + CO2 <=> 2 Pyruvate (R00226, EC 2.2.1.6). Catalysed by acetolactate synthase I/II/III large subunit: Thicy_0249, Thicy_1179, Thicy_1658; acetolactate synthase I/III small subunit: Thicy_0250.
2. (S)-2-Acetolactate <=> 3-Hydroxy-3-methyl-2-oxobutanoic acid (R05071, EC 1.1.1.86). Catalysed by ketol-acid reductoisomerase: Thicy_0251.
3. 3-Hydroxy-3-methyl-2-oxobutanoic acid <=> (R)-2,3-Dihydroxy-3-methylbutanoate. (R)-2,3-Dihydroxy-3-methylbutanoate + NADP+ <=> 3-Hydroxy-3-methyl-2-oxobutanoic acid + NADPH + H+ (R04440, EC 1.1.1.86). Catalysed by ketol-acid reductoisomerase: Thicy_0251.
- Alternative to steps 2-3: (S)-2-Acetolactate => (R)-2,3-Dihydroxy-3-methylbutanoate. (R)-2,3-Dihydroxy-3-methylbutanoate + NADP+ <=> (S)-2-Acetolactate + NADPH + H+ (R04439, EC 1.1.1.86). Catalysed by ketol-acid reductoisomerase: Thicy_0251.
4. (R)-2,3-Dihydroxy-3-methylbutanoate <=> 3-Methyl-2-oxobutanoic acid. (R)-2,3-Dihydroxy-3-methylbutanoate <=> 3-Methyl-2-oxobutanoic acid + H2O (R04441, EC 4.2.1.9). Catalysed by dihydroxy-acid dehydratase: Thicy_0214.
5. 3-Methyl-2-oxobutanoic acid <=> L-Valine. L-Valine + 2-Oxoglutarate <=> 3-Methyl-2-oxobutanoic acid + L-Glutamate (R01214, EC 2.6.1.42). Catalysed by branched-chain amino acid aminotransferase: Thicy_1306.
6. New starting compound: 2-Oxobutanoate <=> (S)-2-Aceto-2-hydroxybutanoate. Pyruvate + 2-Oxobutanoate <=> (S)-2-Aceto-2-hydroxybutanoate + CO2 (R08648, EC 2.2.1.6). Catalysed by acetolactate synthase I/II/III large subunit: Thicy_0249, Thicy_1179, Thicy_1658; acetolactate synthase I/III small subunit: Thicy_0250.
7. (S)-2-Aceto-2-hydroxybutanoate <=> (R)-3-Hydroxy-3-methyl-2-oxopentanoate (R05069, EC 1.1.1.86). Catalysed by ketol-acid reductoisomerase: Thicy_0251.
8. (R)-3-Hydroxy-3-methyl-2-oxopentanoate <=> (R)-2,3-Dihydroxy-3-methylpentanoate. (R)-2,3-Dihydroxy-3-methylpentanoate + NADP+ <=> (R)-3-Hydroxy-3-methyl-2-oxopentanoate + NADPH + H+ (R05068, EC 1.1.1.86). Catalysed by ketol-acid reductoisomerase: Thicy_0251.
9. (R)-2,3-Dihydroxy-3-methylpentanoate <=> (S)-3-Methyl-2-oxopentanoic acid. (R)-2,3-Dihydroxy-3-methylpentanoate <=> (S)-3-Methyl-2-oxopentanoic acid + H2O (R05070, EC 4.2.1.9). Catalysed by dihydroxy-acid dehydratase: Thicy_0214.
10. (S)-3-Methyl-2-oxopentanoic acid <=> L-Isoleucine. L-Isoleucine + 2-Oxoglutarate <=> (S)-3-Methyl-2-oxopentanoic acid + L-Glutamate (R02199, EC 2.6.1.42). Catalysed by branched-chain amino acid aminotransferase: Thicy_1306.

## Histidine biosynthesis, PRPP => histidine (module M00026, complete in this genome)
1. 5-Phospho-alpha-D-ribose 1-diphosphate <=> 1-(5-Phospho-D-ribosyl)-ATP. 1-(5-Phospho-D-ribosyl)-ATP + Diphosphate <=> ATP + 5-Phospho-alpha-D-ribose 1-diphosphate (R01071, EC 2.4.2.17). Catalysed by ATP phosphoribosyltransferase: Thicy_0478; ATP phosphoribosyltransferase regulatory subunit: Thicy_0516.
2. 1-(5-Phospho-D-ribosyl)-ATP <=> Phosphoribosyl-AMP. 1-(5-Phospho-D-ribosyl)-ATP + H2O <=> Phosphoribosyl-AMP + Diphosphate (R04035, EC 3.6.1.31). Catalysed by phosphoribosyl-ATP pyrophosphohydrolase: Thicy_1540.
3. Phosphoribosyl-AMP <=> 5-(5-Phospho-D-ribosylaminoformimino)-1-(5-phosphoribosyl)-imidazole-4-carboxamide. Phosphoribosyl-AMP + H2O <=> 5-(5-Phospho-D-ribosylaminoformimino)-1-(5-phosphoribosyl)-imidazole-4-carboxamide (R04037, EC 3.5.4.19). Catalysed by phosphoribosyl-AMP cyclohydrolase: Thicy_1470.
4. 5-(5-Phospho-D-ribosylaminoformimino)-1-(5-phosphoribosyl)-imidazole-4-carboxamide <=> N-(5'-Phospho-D-1'-ribulosylformimino)-5-amino-1-(5''-phospho-D-ribosyl)-4-imidazolecarboxamide (R04640, EC 5.3.1.16). Catalysed by phosphoribosylformimino-5-aminoimidazole carboxamide ribotide isomerase: Thicy_1538.
5. N-(5'-Phospho-D-1'-ribulosylformimino)-5-amino-1-(5''-phospho-D-ribosyl)-4-imidazolecarboxamide <=> D-erythro-1-(Imidazol-4-yl)glycerol 3-phosphate. N-(5'-Phospho-D-1'-ribulosylformimino)-5-amino-1-(5''-phospho-D-ribosyl)-4-imidazolecarboxamide + L-Glutamine <=> D-erythro-1-(Imidazol-4-yl)glycerol 3-phosphate + 1-(5'-Phosphoribosyl)-5-amino-4-imidazolecarboxamide + L-Glutamate (R04558, EC 4.3.2.10). Catalysed by imidazole glycerol-phosphate synthase subunit HisF: Thicy_1539; imidazole glycerol-phosphate synthase subunit HisH: Thicy_1537.
6. D-erythro-1-(Imidazol-4-yl)glycerol 3-phosphate <=> 3-(Imidazol-4-yl)-2-oxopropyl phosphate. D-erythro-1-(Imidazol-4-yl)glycerol 3-phosphate <=> 3-(Imidazol-4-yl)-2-oxopropyl phosphate + H2O (R03457, EC 4.2.1.19). Catalysed by imidazoleglycerol-phosphate dehydratase: Thicy_1536.
7. 3-(Imidazol-4-yl)-2-oxopropyl phosphate <=> L-Histidinol phosphate. L-Histidinol phosphate + 2-Oxoglutarate <=> 3-(Imidazol-4-yl)-2-oxopropyl phosphate + L-Glutamate (R03243, EC 2.6.1.9). Catalysed by histidinol-phosphate aminotransferase: Thicy_0480, Thicy_0817.
8. L-Histidinol phosphate <=> L-Histidinol. L-Histidinol phosphate + H2O <=> L-Histidinol + Orthophosphate (R03013, EC 3.1.3.15). Catalysed by histidinol-phosphatase: Thicy_0697.
9. L-Histidinol <=> L-Histidinal. L-Histidinol + NAD+ <=> L-Histidinal + NADH + H+ (R03012, EC 1.1.1.23). Catalysed by histidinol dehydrogenase: Thicy_0479.
10. L-Histidinal <=> L-Histidine. L-Histidinal + H2O + NAD+ <=> L-Histidine + NADH + H+ (R01163, EC 1.1.1.23). Catalysed by histidinol dehydrogenase: Thicy_0479.

## Heme biosynthesis, plants and bacteria, glutamate => heme (module M00121, complete in this genome)
1. L-Glutamate <=> L-Glutamyl-tRNA(Glu). tRNA(Glu) + L-Glutamate + ATP <=> L-Glutamyl-tRNA(Glu) + Diphosphate + AMP (R05578, EC 6.1.1.17). Catalysed by glutamyl-tRNA synthetase: Thicy_0522.
2. L-Glutamyl-tRNA(Glu) <=> (S)-4-Amino-5-oxopentanoate. L-Glutamyl-tRNA(Glu) + NADPH + H+ <=> (S)-4-Amino-5-oxopentanoate + tRNA(Glu) + NADP+ (R04109, EC 1.2.1.70). Catalysed by glutamyl-tRNA reductase: Thicy_0607.
3. (S)-4-Amino-5-oxopentanoate <=> 5-Aminolevulinate. 5-Aminolevulinate <=> (S)-4-Amino-5-oxopentanoate (R02272, EC 5.4.3.8). Catalysed by glutamate-1-semialdehyde 2,1-aminomutase: Thicy_0432.
4. 5-Aminolevulinate <=> Porphobilinogen. 2 5-Aminolevulinate <=> Porphobilinogen + 2 H2O (R00036, EC 4.2.1.24). Catalysed by porphobilinogen synthase: Thicy_0049.
5. Porphobilinogen <=> Hydroxymethylbilane. 4 Porphobilinogen + H2O <=> Hydroxymethylbilane + 4 Ammonia (R00084, EC 2.5.1.61). Catalysed by hydroxymethylbilane synthase: Thicy_1631.
6. Hydroxymethylbilane <=> Uroporphyrinogen III. Hydroxymethylbilane <=> Uroporphyrinogen III + H2O (R03165, EC 4.2.1.75). Catalysed by uroporphyrinogen-III synthase: Thicy_1630.
7. Uroporphyrinogen III <=> Coproporphyrinogen III. Uroporphyrinogen III <=> Coproporphyrinogen III + 4 CO2 (R03197, EC 4.1.1.37). Catalysed by uroporphyrinogen decarboxylase: Thicy_1582.
8. Coproporphyrinogen III <=> Protoporphyrinogen IX. Coproporphyrinogen III + Oxygen <=> Protoporphyrinogen IX + 2 CO2 + 2 H2O (R03220, EC 1.3.3.3). Catalysed by coproporphyrinogen III oxidase: Thicy_1652. Alternatively: Coproporphyrinogen III + 2 S-Adenosyl-L-methionine <=> Protoporphyrinogen IX + 2 CO2 + 2 L-Methionine + 2 5'-Deoxyadenosine (R06895, EC 1.3.98.3). Catalysed by oxygen-independent coproporphyrinogen III oxidase: Thicy_1170.
9. Protoporphyrinogen IX => Protoporphyrin. Protoporphyrinogen IX + 3 Acceptor <=> Protoporphyrin + 3 Reduced acceptor (R12605, EC 1.3.99.-). Catalysed by protoporphyrinogen IX oxidase: Thicy_0654.
10. Protoporphyrin <=> Heme. Protoporphyrin + Fe2+ <=> Heme + 2 H+ (R00310, EC 4.98.1.1). Catalysed by protoporphyrin/coproporphyrin ferrochelatase: Thicy_1442.

## Siroheme biosynthesis, glutamyl-tRNA => siroheme (module M00846, complete in this genome)
1. L-Glutamyl-tRNA(Glu) <=> (S)-4-Amino-5-oxopentanoate. Reaction R04109 (Thicy_0607), as in step 2 of module M00121.
2. (S)-4-Amino-5-oxopentanoate <=> 5-Aminolevulinate. Reaction R02272 (Thicy_0432), as in step 3 of module M00121.
3. 5-Aminolevulinate <=> Porphobilinogen. Reaction R00036 (Thicy_0049), as in step 4 of module M00121.
4. Porphobilinogen <=> Hydroxymethylbilane. Reaction R00084 (Thicy_1631), as in step 5 of module M00121.
5. Hydroxymethylbilane <=> Uroporphyrinogen III. Reaction R03165 (Thicy_1630), as in step 6 of module M00121.
6. Uroporphyrinogen III <=> Precorrin 2. 2 S-Adenosyl-L-methionine + Uroporphyrinogen III <=> 2 S-Adenosyl-L-homocysteine + Precorrin 2 (R03194, EC 2.1.1.107). Catalysed by uroporphyrin-III C-methyltransferase / precorrin-2 dehydrogenase / sirohydrochlorin ferrochelatase: Thicy_0785.
7. Precorrin 2 <=> Sirohydrochlorin. Precorrin 2 + NAD+ <=> Sirohydrochlorin + NADH + H+ (R03947, EC 1.3.1.76). Catalysed by uroporphyrin-III C-methyltransferase / precorrin-2 dehydrogenase / sirohydrochlorin ferrochelatase: Thicy_0785.
8. Sirohydrochlorin <=> Siroheme. Siroheme + 2 H+ <=> Fe2+ + Sirohydrochlorin (R02864, EC 4.99.1.4). Catalysed by uroporphyrin-III C-methyltransferase / precorrin-2 dehydrogenase / sirohydrochlorin ferrochelatase: Thicy_0785.

## Shikimate pathway, phosphoenolpyruvate + erythrose-4P => chorismate (module M00022, complete in this genome)
1. Phosphoenolpyruvate + D-Erythrose 4-phosphate <=> 2-Dehydro-3-deoxy-D-arabino-heptonate 7-phosphate. Phosphoenolpyruvate + D-Erythrose 4-phosphate + H2O <=> 2-Dehydro-3-deoxy-D-arabino-heptonate 7-phosphate + Orthophosphate (R01826, EC 2.5.1.54). Catalysed by 3-deoxy-7-phosphoheptulonate synthase: Thicy_1033.
2. 2-Dehydro-3-deoxy-D-arabino-heptonate 7-phosphate <=> 3-Dehydroquinate. 2-Dehydro-3-deoxy-D-arabino-heptonate 7-phosphate <=> 3-Dehydroquinate + Orthophosphate (R03083, EC 4.2.3.4). Catalysed by 3-dehydroquinate synthase: Thicy_0078.
3. 3-Dehydroquinate <=> 3-Dehydroshikimate. 3-Dehydroquinate <=> 3-Dehydroshikimate + H2O (R03084, EC 4.2.1.10). Catalysed by 3-dehydroquinate dehydratase II: Thicy_0397.
4. 3-Dehydroshikimate <=> Shikimate. Shikimate + NADP+ <=> 3-Dehydroshikimate + NADPH + H+ (R02413, EC 1.1.1.25). Catalysed by shikimate dehydrogenase: Thicy_0048.
5. Shikimate <=> Shikimate 3-phosphate. ATP + Shikimate <=> ADP + Shikimate 3-phosphate (R02412, EC 2.7.1.71). Catalysed by shikimate kinase: Thicy_0077.
6. Shikimate 3-phosphate <=> 5-O-(1-Carboxyvinyl)-3-phosphoshikimate. Phosphoenolpyruvate + Shikimate 3-phosphate <=> Orthophosphate + 5-O-(1-Carboxyvinyl)-3-phosphoshikimate (R03460, EC 2.5.1.19). Catalysed by 3-phosphoshikimate 1-carboxyvinyltransferase: Thicy_0815.
7. 5-O-(1-Carboxyvinyl)-3-phosphoshikimate <=> Chorismate. 5-O-(1-Carboxyvinyl)-3-phosphoshikimate <=> Chorismate + Orthophosphate (R01714, EC 4.2.3.5). Catalysed by chorismate synthase: Thicy_0440.

## Tryptophan biosynthesis, chorismate => tryptophan (module M00023, complete in this genome)
1. Chorismate <=> Anthranilate. Chorismate + Ammonia <=> Anthranilate + Pyruvate + H2O (R00985, EC 4.1.3.27). Catalysed by anthranilate synthase component I: Thicy_0100; anthranilate synthase component II: Thicy_0101. Alternatively: Chorismate + L-Glutamine <=> Anthranilate + Pyruvate + L-Glutamate (R00986, EC 4.1.3.27). Catalysed by anthranilate synthase component I: Thicy_0100; anthranilate synthase component II: Thicy_0101.
2. Anthranilate <=> N-(5-Phospho-D-ribosyl)anthranilate. N-(5-Phospho-D-ribosyl)anthranilate + Diphosphate <=> Anthranilate + 5-Phospho-alpha-D-ribose 1-diphosphate (R01073, EC 2.4.2.18). Catalysed by anthranilate phosphoribosyltransferase: Thicy_0102.
3. N-(5-Phospho-D-ribosyl)anthranilate <=> 1-(2-Carboxyphenylamino)-1-deoxy-D-ribulose 5-phosphate (R03509, EC 5.3.1.24). Catalysed by phosphoribosylanthranilate isomerase: Thicy_0622.
4. 1-(2-Carboxyphenylamino)-1-deoxy-D-ribulose 5-phosphate <=> Indoleglycerol phosphate. 1-(2-Carboxyphenylamino)-1-deoxy-D-ribulose 5-phosphate <=> Indoleglycerol phosphate + CO2 + H2O (R03508, EC 4.1.1.48). Catalysed by indole-3-glycerol phosphate synthase: Thicy_0103.
5. Indoleglycerol phosphate <=> L-Tryptophan. L-Serine + Indoleglycerol phosphate <=> L-Tryptophan + D-Glyceraldehyde 3-phosphate + H2O (R02722, EC 4.2.1.20). Catalysed by tryptophan synthase alpha chain: Thicy_0624; tryptophan synthase beta chain: Thicy_0623.

## Threonine biosynthesis, aspartate => homoserine => threonine (module M00018, complete in this genome)
1. L-Aspartate <=> 4-Phospho-L-aspartate. ATP + L-Aspartate <=> ADP + 4-Phospho-L-aspartate (R00480, EC 2.7.2.4). Catalysed by aspartate kinase: Thicy_0505.
2. 4-Phospho-L-aspartate <=> L-Aspartate 4-semialdehyde. L-Aspartate 4-semialdehyde + Orthophosphate + NADP+ <=> 4-Phospho-L-aspartate + NADPH + H+ (R02291, EC 1.2.1.11). Catalysed by aspartate-semialdehyde dehydrogenase: Thicy_0620.
3. L-Aspartate 4-semialdehyde <=> L-Homoserine. L-Homoserine + NAD+ <=> L-Aspartate 4-semialdehyde + NADH + H+ (R01773, EC 1.1.1.3). Catalysed by homoserine dehydrogenase: Thicy_0719. Alternatively: L-Homoserine + NADP+ <=> L-Aspartate 4-semialdehyde + NADPH + H+ (R01775, EC 1.1.1.3). Catalysed by homoserine dehydrogenase: Thicy_0719.
4. L-Homoserine <=> O-Phospho-L-homoserine. ATP + L-Homoserine <=> ADP + O-Phospho-L-homoserine (R01771, EC 2.7.1.39). Catalysed by homoserine kinase type II: Thicy_0052.
5. O-Phospho-L-homoserine <=> L-Threonine. O-Phospho-L-homoserine + H2O <=> L-Threonine + Orthophosphate (R01466, EC 4.2.3.1). Catalysed by threonine synthase: Thicy_0721.

## Lycopene biosynthesis, geranylgeranyl-PP => lycopene (module M00097, complete in this genome)
1. Geranylgeranyl diphosphate <=> Prephytoene diphosphate. 2 Geranylgeranyl diphosphate <=> Diphosphate + Prephytoene diphosphate (R02065, EC 2.5.1.32). Catalysed by 15-cis-phytoene synthase: Thicy_1506.
2. Prephytoene diphosphate <=> 15-cis-Phytoene. Prephytoene diphosphate <=> Diphosphate + 15-cis-Phytoene (R04218, EC 2.5.1.32). Catalysed by 15-cis-phytoene synthase: Thicy_1506.
3. 15-cis-Phytoene <=> 15,9'-dicis-Phytofluene. Reaction R09653. No gene is listed for this step.
4. 15,9'-dicis-Phytofluene <=> 9,15,9'-tricis-zeta-Carotene. Reaction R09654. No gene is listed for this step.
5. 9,15,9'-tricis-zeta-Carotene <=> 9,9'-dicis-zeta-Carotene. Reaction R09655. No gene is listed for this step.
6. 9,9'-dicis-zeta-Carotene <=> 7,9,9'-tricis-Neurosporene. Reaction R09656. No gene is listed for this step.
7. 7,9,9'-tricis-Neurosporene <=> 7,9,7',9'-tetracis-Lycopene. Reaction R09658. No gene is listed for this step.
8. 7,9,7',9'-tetracis-Lycopene <=> Lycopene. Reaction R07512. No gene is listed for this step.
9. From the product of step 2: 15-cis-Phytoene <=> all-trans-Phytofluene. 15-cis-Phytoene + Acceptor <=> all-trans-Phytofluene + Reduced acceptor (R09692, EC 1.3.99.28, 1.3.99.29, 1.3.99.31). Catalysed by phytoene desaturase: Thicy_1507.
10. all-trans-Phytofluene <=> all-trans-zeta-Carotene. all-trans-Phytofluene + Acceptor <=> all-trans-zeta-Carotene + Reduced acceptor (R04787, EC 1.3.99.28, 1.3.99.29, 1.3.99.31). Catalysed by phytoene desaturase: Thicy_1507.
11. all-trans-zeta-Carotene <=> all-trans-Neurosporene. all-trans-zeta-Carotene + Reduced acceptor + Oxygen <=> all-trans-Neurosporene + 2 H2O + Acceptor (R04798, EC 1.3.99.26, 1.3.99.28, 1.3.99.31). Catalysed by phytoene desaturase: Thicy_1507.
12. all-trans-Neurosporene <=> Lycopene. all-trans-Neurosporene + Reduced acceptor + Oxygen <=> Lycopene + Acceptor + 2 H2O (R04800, EC 1.3.99.26, 1.3.99.31). Catalysed by phytoene desaturase: Thicy_1507.

## Leucine biosynthesis, 2-oxoisovalerate => 2-oxoisocaproate (module M00432, complete in this genome)
1. 3-Methyl-2-oxobutanoic acid + Acetyl-CoA <=> alpha-Isopropylmalate. alpha-Isopropylmalate + CoA <=> Acetyl-CoA + 3-Methyl-2-oxobutanoic acid + H2O (R01213, EC 2.3.3.13). Catalysed by 2-isopropylmalate synthase: Thicy_0226.
2. alpha-Isopropylmalate <=> (2R,3S)-3-Isopropylmalate. alpha-Isopropylmalate <=> 2-Isopropylmaleate + H2O (R03968, EC 4.2.1.33). Catalysed by 3-isopropylmalate/(R)-2-methylmalate dehydratase large subunit: Thicy_0616; 3-isopropylmalate/(R)-2-methylmalate dehydratase small subunit: Thicy_0617. Then: (2R,3S)-3-Isopropylmalate <=> 2-Isopropylmaleate + H2O (R04001, EC 4.2.1.33). Catalysed by 3-isopropylmalate/(R)-2-methylmalate dehydratase large subunit: Thicy_0616; 3-isopropylmalate/(R)-2-methylmalate dehydratase small subunit: Thicy_0617.
3. (2R,3S)-3-Isopropylmalate => 4-Methyl-2-oxopentanoate. (2R,3S)-3-Isopropylmalate + NAD+ <=> (2S)-2-Isopropyl-3-oxosuccinate + NADH + H+ (R04426, EC 1.1.1.85). Catalysed by 3-isopropylmalate dehydrogenase: Thicy_0618. Then: 4-Methyl-2-oxopentanoate + CO2 <=> (2S)-2-Isopropyl-3-oxosuccinate (R01652). Non-enzymatic.

## C10-C20 isoprenoid biosynthesis, bacteria (module M00364, complete in this genome)
1. Dimethylallyl diphosphate + Isopentenyl diphosphate <=> Geranyl diphosphate. Dimethylallyl diphosphate + Isopentenyl diphosphate <=> Diphosphate + Geranyl diphosphate (R01658, EC 2.5.1.1). Catalysed by farnesyl diphosphate synthase: Thicy_1029.
2. Geranyl diphosphate + Isopentenyl diphosphate <=> trans,trans-Farnesyl diphosphate. Geranyl diphosphate + Isopentenyl diphosphate <=> Diphosphate + trans,trans-Farnesyl diphosphate (R02003, EC 2.5.1.10). Catalysed by farnesyl diphosphate synthase: Thicy_1029.
3. trans,trans-Farnesyl diphosphate + Isopentenyl diphosphate <=> Geranylgeranyl diphosphate. Reaction R02061. No gene is listed for this step.

## Riboflavin biosynthesis, plants and bacteria, GTP => riboflavin/FMN/FAD (module M00125, partly present)
1. GTP <=> 2,5-Diamino-6-(5-phospho-D-ribosylamino)pyrimidin-4(3H)-one. GTP + 4 H2O <=> Formate + 2,5-Diamino-6-(5-phospho-D-ribosylamino)pyrimidin-4(3H)-one + 2 Orthophosphate (R00425, EC 3.5.4.25). Catalysed by 3,4-dihydroxy 2-butanone 4-phosphate synthase / GTP cyclohydrolase II: Thicy_1038.
2. 2,5-Diamino-6-(5-phospho-D-ribosylamino)pyrimidin-4(3H)-one <=> 5-Amino-6-(5'-phosphoribosylamino)uracil. 2,5-Diamino-6-(5-phospho-D-ribosylamino)pyrimidin-4(3H)-one + H2O <=> 5-Amino-6-(5'-phosphoribosylamino)uracil + Ammonia (R03459, EC 3.5.4.26). Catalysed by diaminohydroxyphosphoribosylaminopyrimidine deaminase / 5-amino-6-(5-phosphoribosylamino)uracil reductase: Thicy_1040.
3. 5-Amino-6-(5'-phosphoribosylamino)uracil <=> 5-Amino-6-(5'-phospho-D-ribitylamino)uracil. 5-Amino-6-(5'-phospho-D-ribitylamino)uracil + NADP+ <=> 5-Amino-6-(5'-phosphoribosylamino)uracil + NADPH + H+ (R03458, EC 1.1.1.193). Catalysed by diaminohydroxyphosphoribosylaminopyrimidine deaminase / 5-amino-6-(5-phosphoribosylamino)uracil reductase: Thicy_1040.
4. 5-Amino-6-(5'-phospho-D-ribitylamino)uracil <=> 5-Amino-6-(1-D-ribitylamino)uracil. Reaction R07280. No gene is listed for this step.
5. New starting compound: D-Ribulose 5-phosphate <=> L-3,4-Dihydroxybutan-2-one 4-phosphate. D-Ribulose 5-phosphate <=> L-3,4-Dihydroxybutan-2-one 4-phosphate + Formate (R07281, EC 4.1.99.12). Catalysed by 3,4-dihydroxy 2-butanone 4-phosphate synthase / GTP cyclohydrolase II: Thicy_1038.
6. 5-Amino-6-(1-D-ribitylamino)uracil + L-3,4-Dihydroxybutan-2-one 4-phosphate <=> 6,7-Dimethyl-8-(D-ribityl)lumazine. 5-Amino-6-(1-D-ribitylamino)uracil + L-3,4-Dihydroxybutan-2-one 4-phosphate <=> 6,7-Dimethyl-8-(D-ribityl)lumazine + 2 H2O + Orthophosphate (R04457, EC 2.5.1.78). Catalysed by 6,7-dimethyl-8-ribityllumazine synthase: Thicy_1037.
7. 6,7-Dimethyl-8-(D-ribityl)lumazine <=> Riboflavin. 2 6,7-Dimethyl-8-(D-ribityl)lumazine <=> Riboflavin + 5-Amino-6-(1-D-ribitylamino)uracil (R00066, EC 2.5.1.9). Catalysed by riboflavin synthase: Thicy_1039.
8. Riboflavin <=> FMN. ATP + Riboflavin <=> ADP + FMN (R00549, EC 2.7.1.26). Catalysed by riboflavin kinase / FMN adenylyltransferase: Thicy_1177.
9. FMN <=> FAD. ATP + FMN <=> Diphosphate + FAD (R00161, EC 2.7.7.2). Catalysed by riboflavin kinase / FMN adenylyltransferase: Thicy_1177.

## Lysine biosynthesis, DAP aminotransferase pathway, aspartate => lysine (module M00527, partly present)
1. L-Aspartate <=> 4-Phospho-L-aspartate. Reaction R00480 (Thicy_0505), as in step 1 of module M00018.
2. 4-Phospho-L-aspartate <=> L-Aspartate 4-semialdehyde. Reaction R02291 (Thicy_0620), as in step 2 of module M00018.
3. L-Aspartate 4-semialdehyde <=> (2S,4S)-4-Hydroxy-2,3,4,5-tetrahydrodipicolinate. L-Aspartate 4-semialdehyde + Pyruvate <=> (2S,4S)-4-Hydroxy-2,3,4,5-tetrahydrodipicolinate + H2O (R10147, EC 4.3.3.7). Catalysed by 4-hydroxy-tetrahydrodipicolinate synthase: Thicy_0836.
4. (2S,4S)-4-Hydroxy-2,3,4,5-tetrahydrodipicolinate <=> 2,3,4,5-Tetrahydrodipicolinate. 2,3,4,5-Tetrahydrodipicolinate + NAD+ + H2O <=> (2S,4S)-4-Hydroxy-2,3,4,5-tetrahydrodipicolinate + NADH + H+ (R04198, EC 1.17.1.8). Catalysed by 4-hydroxy-tetrahydrodipicolinate reductase: Thicy_1055. Alternatively: 2,3,4,5-Tetrahydrodipicolinate + NADP+ + H2O <=> (2S,4S)-4-Hydroxy-2,3,4,5-tetrahydrodipicolinate + NADPH + H+ (R04199, EC 1.17.1.8). Catalysed by 4-hydroxy-tetrahydrodipicolinate reductase: Thicy_1055.
5. 2,3,4,5-Tetrahydrodipicolinate <=> LL-2,6-Diaminoheptanedioate. Reaction R07613. No gene is listed for this step.
6. LL-2,6-Diaminoheptanedioate <=> meso-2,6-Diaminoheptanedioate (R02735, EC 5.1.1.7). Catalysed by diaminopimelate epimerase: Thicy_0370.
7. meso-2,6-Diaminoheptanedioate <=> L-Lysine. meso-2,6-Diaminoheptanedioate <=> L-Lysine + CO2 (R00451, EC 4.1.1.20). Catalysed by diaminopimelate decarboxylase: Thicy_0151.

## Ubiquinone biosynthesis, prokaryotes, chorismate (+ polyprenyl-PP) => ubiquinol (module M00117, partly present)
1. Chorismate <=> 4-Hydroxybenzoate. 4-Hydroxybenzoate + Pyruvate <=> Chorismate (R01302, EC 4.1.3.40). Catalysed by chorismate lyase: Thicy_0041.
2. 4-Hydroxybenzoate + all-trans-Polyprenyl diphosphate <=> 4-Hydroxy-3-polyprenylbenzoate. all-trans-Polyprenyl diphosphate + 4-Hydroxybenzoate <=> 4-Hydroxy-3-polyprenylbenzoate + Diphosphate (R05000, EC 2.5.1.39). Catalysed by 4-hydroxybenzoate polyprenyltransferase: Thicy_1603.
3. 4-Hydroxy-3-polyprenylbenzoate <=> 2-Polyprenylphenol. Reaction R04985. No gene is listed for this step.
4. 2-Polyprenylphenol <=> 2-Polyprenyl-6-hydroxyphenol. 2-Polyprenylphenol + NADPH + H+ + Oxygen <=> 2-Polyprenyl-6-hydroxyphenol + NADP+ + H2O (R08768, EC 1.14.13.240). Catalysed by 2-polyprenylphenol 6-hydroxylase: Thicy_1156.
5. 2-Polyprenyl-6-hydroxyphenol <=> 2-Polyprenyl-6-methoxyphenol. 2-Polyprenyl-6-hydroxyphenol + S-Adenosyl-L-methionine <=> 2-Polyprenyl-6-methoxyphenol + S-Adenosyl-L-homocysteine (R08769, EC 2.1.1.222). Catalysed by 2-polyprenyl-6-hydroxyphenyl methylase / 3-demethylubiquinone-9 3-methyltransferase: Thicy_0821.
6. 2-Polyprenyl-6-methoxyphenol <=> 2-Methoxy-6-all-trans-polyprenyl-1,4-benzoquinol. 2-Polyprenyl-6-methoxyphenol + Oxygen <=> 2-Methoxy-6-all-trans-polyprenyl-1,4-benzoquinol + H2O (R12658, EC 1.14.13.-). Catalysed by 2-octaprenyl-6-methoxyphenol hydroxylase: Thicy_1157.
7. 2-Methoxy-6-all-trans-polyprenyl-1,4-benzoquinol <=> 5-Methoxy-2-methyl-3-(all-trans-polyprenyl)benzene-1,4-diol. S-Adenosyl-L-methionine + 2-Methoxy-6-all-trans-polyprenyl-1,4-benzoquinol <=> S-Adenosyl-L-homocysteine + 5-Methoxy-2-methyl-3-(all-trans-polyprenyl)benzene-1,4-diol (R09737, EC 2.1.1.201). Catalysed by demethylmenaquinone methyltransferase / 2-methoxy-6-polyprenyl-1,4-benzoquinol methylase: Thicy_0365.
8. 5-Methoxy-2-methyl-3-(all-trans-polyprenyl)benzene-1,4-diol <=> 3-Demethylubiquinol. Reaction R12067. No gene is listed for this step.
9. 3-Demethylubiquinol <=> Ubiquinol. S-Adenosyl-L-methionine + 3-Demethylubiquinol <=> S-Adenosyl-L-homocysteine + Ubiquinol (R12657, EC 2.1.1.64). Catalysed by 2-polyprenyl-6-hydroxyphenyl methylase / 3-demethylubiquinone-9 3-methyltransferase: Thicy_0821.

## C5 isoprenoid biosynthesis, mevalonate pathway (module M00095, partly present)
1. Acetyl-CoA <=> Acetoacetyl-CoA. Reaction R00238. No gene is listed for this step.
2. Acetoacetyl-CoA + Acetyl-CoA <=> (S)-3-Hydroxy-3-methylglutaryl-CoA. (S)-3-Hydroxy-3-methylglutaryl-CoA + CoA <=> Acetyl-CoA + H2O + Acetoacetyl-CoA (R01978, EC 2.3.3.10). Catalysed by hydroxymethylglutaryl-CoA synthase: Thicy_1411.
3. (S)-3-Hydroxy-3-methylglutaryl-CoA <=> (R)-Mevalonate. (R)-Mevalonate + CoA + 2 NADP+ <=> (S)-3-Hydroxy-3-methylglutaryl-CoA + 2 NADPH + 2 H+ (R02082, EC 1.1.1.34). Catalysed by hydroxymethylglutaryl-CoA reductase (NADPH): Thicy_1409.
4. (R)-Mevalonate <=> (R)-5-Phosphomevalonate. ATP + (R)-Mevalonate <=> ADP + (R)-5-Phosphomevalonate (R02245, EC 2.7.1.36). Catalysed by mevalonate kinase: Thicy_1412, Thicy_1413.
5. (R)-5-Phosphomevalonate <=> (R)-5-Diphosphomevalonate. Reaction R03245. No gene is listed for this step.
6. (R)-5-Diphosphomevalonate <=> Isopentenyl diphosphate. ATP + (R)-5-Diphosphomevalonate <=> ADP + Orthophosphate + Isopentenyl diphosphate + CO2 (R01121, EC 4.1.1.33). Catalysed by diphosphomevalonate decarboxylase: Thicy_1414.
7. Isopentenyl diphosphate <=> Dimethylallyl diphosphate (R01123, EC 5.3.3.2). Catalysed by isopentenyl-diphosphate Delta-isomerase: Thicy_1410.

## Ornithine-ammonia cycle (module M00978, partly present)
1. Ammonia <=> L-Glutamine. ATP + L-Glutamate + Ammonia <=> ADP + Orthophosphate + L-Glutamine (R00253, EC 6.3.1.2). Catalysed by glutamine synthetase: Thicy_1277.
2. L-Glutamine <=> Carbamoyl phosphate. 2 ATP + L-Glutamine + HCO3- + H2O <=> 2 ADP + Orthophosphate + L-Glutamate + Carbamoyl phosphate (R00575, EC 6.3.5.5). Catalysed by carbamoyl-phosphate synthase large subunit: Thicy_1053; carbamoyl-phosphate synthase small subunit: Thicy_1054.
3. Carbamoyl phosphate <=> L-Citrulline. Carbamoyl phosphate + L-Ornithine <=> Orthophosphate + L-Citrulline (R01398, EC 2.1.3.3). Catalysed by ornithine carbamoyltransferase: Thicy_1308.
4. L-Citrulline <=> N-(L-Arginino)succinate. ATP + L-Citrulline + L-Aspartate <=> AMP + Diphosphate + N-(L-Arginino)succinate (R01954, EC 6.3.4.5). Catalysed by argininosuccinate synthase: Thicy_0676.
5. N-(L-Arginino)succinate <=> L-Arginine. N-(L-Arginino)succinate <=> Fumarate + L-Arginine (R01086, EC 4.3.2.1). Catalysed by argininosuccinate lyase: Thicy_1633.
6. L-Arginine <=> CO2 + Ammonia. Reaction R13308. No gene is listed for this step.

## Pantothenate biosynthesis, valine/L-aspartate => pantothenate (module M00119, partly present)
1. L-Valine <=> 3-Methyl-2-oxobutanoic acid. Reaction R01214 (Thicy_1306), as in step 5 of module M00019.
2. 3-Methyl-2-oxobutanoic acid <=> 2-Dehydropantoate. 5,10-Methylenetetrahydrofolate + 3-Methyl-2-oxobutanoic acid + H2O <=> Tetrahydrofolate + 2-Dehydropantoate (R01226, EC 2.1.2.11). Catalysed by 3-methyl-2-oxobutanoate hydroxymethyltransferase: Thicy_1243.
3. 2-Dehydropantoate <=> (R)-Pantoate. Reaction R02472. No gene is listed for this step.
4. New starting compound: L-Aspartate <=> beta-Alanine. L-Aspartate <=> beta-Alanine + CO2 (R00489, EC 4.1.1.11). Catalysed by aspartate 1-decarboxylase: Thicy_1241.
5. (R)-Pantoate + beta-Alanine <=> Pantothenate. ATP + (R)-Pantoate + beta-Alanine <=> AMP + Diphosphate + Pantothenate (R02473, EC 6.3.2.1). Catalysed by pantoate--beta-alanine ligase: Thicy_1242.

## Trehalose biosynthesis, D-glucose-1P => trehalose (module M00565, partly present)
1. D-Glucose 1-phosphate <=> ADP-glucose. ATP + D-Glucose 1-phosphate <=> Diphosphate + ADP-glucose (R00948, EC 2.7.7.27). Catalysed by glucose-1-phosphate adenylyltransferase: Thicy_1317.
2. ADP-glucose <=> Amylose. ADP-glucose + Amylose <=> ADP + Amylose (R02421, EC 2.4.1.21). Catalysed by starch synthase: Thicy_1313.
3. Amylose <=> Starch (R02110, EC 2.4.1.18). Catalysed by 1,4-alpha-glucan branching enzyme: Thicy_1314.
4. Starch <=> Maltodextrin. Reaction R11261. No gene is listed for this step.
5. Maltodextrin <=> 1-alpha-D-[(1->4)-alpha-D-Glucosyl](n-1)-alpha-D-glucopyranoside. Reaction R01824. No gene is listed for this step.
6. 1-alpha-D-[(1->4)-alpha-D-Glucosyl](n-1)-alpha-D-glucopyranoside <=> alpha,alpha-Trehalose. Reaction R11256. No gene is listed for this step.

## dTDP-L-Rha biosynthesis, Glc-1P => dTDP-L-Rha (module M00793, partly present)
1. D-Glucose 1-phosphate <=> dTDP-glucose. Reaction R02328. No gene is listed for this step.
2. dTDP-glucose <=> dTDP-4-oxo-6-deoxy-D-glucose. dTDP-glucose <=> dTDP-4-oxo-6-deoxy-D-glucose + H2O (R06513, EC 4.2.1.46). Catalysed by dTDP-glucose 4,6-dehydratase: Thicy_0976.
3. dTDP-4-oxo-6-deoxy-D-glucose <=> dTDP-4-dehydro-beta-L-rhamnose (R06514, EC 5.1.3.13). Catalysed by dTDP-4-dehydrorhamnose 3,5-epimerase: Thicy_0978.
4. dTDP-4-dehydro-beta-L-rhamnose <=> dTDP-L-rhamnose. dTDP-L-rhamnose + NADP+ <=> dTDP-4-dehydro-beta-L-rhamnose + NADPH + H+ (R02777, EC 1.1.1.133). Catalysed by dTDP-4-dehydrorhamnose reductase: Thicy_0977.

## Zeaxanthin biosynthesis, lycopene => beta-carotene => zeaxanthin (module M01045, partly present)
1. Lycopene <=> gamma-Carotene (R05341, EC 5.5.1.19). Catalysed by lycopene beta-cyclase: Thicy_1505.
2. gamma-Carotene <=> beta-Carotene (R03824, EC 5.5.1.19). Catalysed by lycopene beta-cyclase: Thicy_1505.
3. beta-Carotene <=> beta-Cryptoxanthin. Reaction R07558. No gene is listed for this step.
4. beta-Cryptoxanthin <=> Zeaxanthin. Reaction R07559. No gene is listed for this step.

## Further reactions
- D-Ribulose 1,5-bisphosphate <=> 2-Phosphoglycolate + 3-Phospho-D-glycerate. D-Ribulose 1,5-bisphosphate + Oxygen <=> 3-Phospho-D-glycerate + 2-Phosphoglycolate (R03140, EC 4.1.1.39). Catalysed by ribulose-bisphosphate carboxylase large chain: Thicy_1565; ribulose-bisphosphate carboxylase small chain: Thicy_1564.
- 2-Phosphoglycolate <=> Glycolate. 2-Phosphoglycolate + H2O <=> Glycolate + Orthophosphate (R01334, EC 3.1.3.18). Catalysed by phosphoglycolate phosphatase: Thicy_0099, Thicy_1150.
- Glycine <=> L-Serine. 5,10-Methylenetetrahydrofolate + Glycine + H2O <=> Tetrahydrofolate + L-Serine (R00945, EC 2.1.2.1). Catalysed by glycine hydroxymethyltransferase: Thicy_1042.
- Glycine <=> Ammonia. Glycine + Tetrahydrofolate + NAD+ <=> 5,10-Methylenetetrahydrofolate + Ammonia + CO2 + NADH + H+ (R01221, EC 1.4.1.27). Catalysed by dihydrolipoyl dehydrogenase: Thicy_0701, Thicy_1236; glycine cleavage system H protein: Thicy_0295.
- 1,4-Dihydroxy-2-naphthoate + all-trans-Polyprenyl diphosphate <=> Demethylmenaquinol. all-trans-Polyprenyl diphosphate + 1,4-Dihydroxy-2-naphthoate <=> Demethylmenaquinol + Diphosphate + CO2 (R10757, EC 2.5.1.74). Catalysed by 1,4-dihydroxy-2-naphthoate polyprenyltransferase: Thicy_0747.
- Demethylmenaquinol <=> Menaquinol. Demethylmenaquinol + S-Adenosyl-L-methionine <=> Menaquinol + S-Adenosyl-L-homocysteine (R09736, EC 2.1.1.163). Catalysed by demethylmenaquinone methyltransferase / 2-methoxy-6-polyprenyl-1,4-benzoquinol methylase: Thicy_0365.
